Folate biosynthesis in Crinalium epipsammum PCC 9333
Subsystem of Path2Models BMID000000142167, a genome-scale metabolic model of Crinalium epipsammum PCC 9333. It holds 18 reactions and 14 genes.
The model assigns no subsystems; reactions are grouped by the KEGG pathway of their KEGG reaction, so a group may be only a fragment of its pathway. Arrows are two-way because the pipeline did not curate directions.

1. 7,8-dihydropteroate:L-glutamate ligase (ADP-forming) (MNXR32670_i), EC 6.3.2.12, 6.3.2.17
   H(+) + dihydrofolate(2-) + ADP + phosphate <-> ATP + L-glutamate + 7,8-dihydropteroate  (intracellular)
   Genes: Cri9333_4648

2. 2-amino-4-hydroxy-6-hydroxymethyl-7,8-dihydropteridine-diphosphate:4-aminobenzoate 2-amino-4-hydroxydihydropteridine-6-methenyltransferase (MNXR55231_i), EC 2.5.1.15
   2-Amino-4-hydroxy-6-hydroxymethyl-7,8-dihydropteridine diphosphate + 4-aminobenzoate <-> diphosphate(3-) + 7,8-dihydropteroate  (intracellular)
   Genes: Cri9333_4394

3. 2-amino-4-hydroxy-6-hydroxymethyl-7,8-dihydropteridine:4-aminobenzoate 2-amino-4-hydroxydihydropteridine-6-methenyltransferase (MNXR1587_i), EC 2.5.1.15
   H2O + 7,8-dihydropteroate <-> 4-aminobenzoate + 2-amino-6-(hydroxymethyl)-7,8-dihydropteridin-4-ol  (intracellular)
   Genes: Cri9333_4394

4. ATP:2-amino-4-hydroxy-6-hydroxymethyl-7,8-dihydropteridine 6'-pyrophosphotransferase (MNXR55638_i), EC 2.7.6.3
   H(+) + 2-Amino-4-hydroxy-6-hydroxymethyl-7,8-dihydropteridine diphosphate + AMP <-> ATP + 2-amino-6-(hydroxymethyl)-7,8-dihydropteridin-4-ol  (intracellular)
   Genes: Cri9333_3030

5. 2-amino-4-hydroxy-6-(D-erythro-1,2,3-trihydroxypropyl)-7,8-dihydropteridine glycolaldehyde-lyase (MNXR1567_i), EC 4.1.2.25
   7,8-dihydroneopterin <-> glycolaldehyde + 2-amino-6-(hydroxymethyl)-7,8-dihydropteridin-4-ol  (intracellular)
   Genes: Cri9333_1109

6. 4-amino-4-deoxychorismate pyruvate-lyase (MNXR467_i), EC 4.1.3.38
   H(+) + pyruvate + 4-aminobenzoate <-> 4-amino-4-deoxychorismate(1-)  (intracellular)
   Genes: Cri9333_3268

7. GTP 8,9-lyase (cyclic pyranopterin monophosphate-forming) (MNXR61132_i), EC 4.1.99.18
   H2O + GTP <-> diphosphate(3-) + cyclic pyranopterin monophosphate hydrate  (intracellular)
   Genes: Cri9333_2924 or Cri9333_3734

8. R09395 (MNXR61133_i)
   cyclic pyranopterin monophosphate hydrate + 2 a sulfur acceptor <-> Molybdopterin  (intracellular)
   Genes: Cri9333_1028 or Cri9333_1687

9. Tetrahydrofolyl-[Glu](n):L-glutamate gamma-ligase (ADP-forming) (MNXR36005_i), EC 6.3.2.17
   Tetrahydrofolyl-[Glu](n) + ATP + L-glutamate <-> Tetrahydrofolyl-[Glu](n) + ADP + phosphate  (intracellular)
   Genes: Cri9333_4648

10. Tetrahydrofolate:L-glutamate gamma-ligase (ADP-forming) (MNXR55940_i), EC 6.3.2.17
   ATP + (6S)-5,6,7,8-tetrahydrofolate + L-glutamate <-> a tetrahydrofolate-glutamate + ADP + phosphate  (intracellular)
   Genes: Cri9333_4648

11. GTP 8,9-hydrolase (MNXR59148_i), EC 3.5.4.16
   H(+) + H2O + GTP <-> Formamidopyrimidine nucleoside triphosphate  (intracellular)
   Genes: Cri9333_4412

12. formamidopyrimidine nucleoside triphosphate amidohydrolase (MNXR59764_i), EC 3.5.4.16
   H2O + Formamidopyrimidine nucleoside triphosphate <-> 2 H(+) + formate + triaminopyrimidine triphosphate  (intracellular)
   Genes: Cri9333_4412

13. 2,5-Diaminopyrimidine nucleoside triphosphate mutase (MNXR59765_i), EC 3.5.4.16
   H(+) + triaminopyrimidine triphosphate <-> 2,5-Diamino-6-(5'-triphosphoryl-3',4'-trihydroxy-2'-oxopentyl)- amino-4-oxopyrimidine  (intracellular)
   Genes: Cri9333_4412

14. 2-Amino-4-hydroxy-6-(erythro-1,2,3-trihydroxypropyl) dihydropteridine triphosphate hydrolase (MNXR59688_i), EC 3.5.4.16
   H(+) + H2O + 7,8-dihydroneopterin 3'-triphosphate(4-) <-> 2,5-Diamino-6-(5'-triphosphoryl-3',4'-trihydroxy-2'-oxopentyl)- amino-4-oxopyrimidine  (intracellular)
   Genes: Cri9333_4412

15. 7-carboxy-7-carbaguanine:ammonia ligase (ADP-forming) (MNXR19155_i), EC 6.3.4.20
   H(+) + H2O + 7-cyano-7-deazaguanine + ADP + phosphate <-> NH4(+) + ATP + 7-carboxy-7-deazaguanine  (intracellular)
   Genes: Cri9333_4430

16. 7-aminomethyl-7-carbaguanine:NADP+ oxidoreductase (MNXR8748_i), EC 1.7.1.13
   3 H(+) + 7-cyano-7-deazaguanine + 2 NADPH <-> 7-ammoniomethyl-7-deazaguanine + 2 NADP(+)  (intracellular)
   Genes: Cri9333_1930

17. 2-amino-4-hydroxy-6-(erythro-1,2,3-trihydroxypropyl) dihydropteridine triphosphate lyase (MNXR4511_i), EC 4.2.3.12
   H(+) + triphosphate(4-) + 6-pyruvoyl-5,6,7,8-tetrahydropterin <-> H(+) + 7,8-dihydroneopterin 3'-triphosphate(4-)  (intracellular)
   Genes: Cri9333_1778 or Cri9333_1974

18. 7,8-dihydroneopterin 3'-triphosphate acetaldehyde-lyase (6-carboxy-5,6,7,8-tetrahydropterin and triphosphate-forming) (MNXR19140_i), EC 4.1.2.50
   H(+) + H2O + 7,8-dihydroneopterin 3'-triphosphate(4-) <-> 2 H(+) + 6-carboxy-5,6,7,8-tetrahydropterin + triphosphate(4-) + acetaldehyde  (intracellular)
   Genes: Cri9333_1778 or Cri9333_1974